One subsystem of 104628.50 (emmamglass/ProbioticsAndWomensHealth), a genome-scale metabolic model of Helicobacter suis: 24 reactions and 10 genes.
The model file names no subsystems; reactions are grouped by the subsystem or pathway that their identifiers have in BiGG, VMH, KEGG or MetaCyc, so a group may be only a fragment of its pathway.
Gene identifiers with a prefix, such as hhm:BN341_18720, appear to be sequence matches in KEGG and can belong to other species.

1. ACCOACr, EC 6.4.1.2
   H2CO3 + ATP + Acetyl-CoA -> Malonyl-CoA + ADP + Phosphate + H+  (cytosol)
   Genes: hhm:BN341_18720 or hbi:HBZC1_01600 or hhm:BN341_6540 or hhm:BN341_7120

2. FabD, EC 2.3.1.39, 2.3.1.85, 2.3.1.86
   H+ + Malonyl-CoA + ACP <-> CoA + Malonyl-acyl-carrierprotein-  (cytosol)
   Genes: hbi:HBZC1_06750

3. 3-oxo-hexanoyl-[acyl-carrier protein] synthase, EC 2.3.1.179, 2.3.1.180, 2.3.1.41
   Butyryl-ACP + Malonyl-acyl-carrierprotein- <-> 3-Oxohexanoyl-[acp] + ACP + CO2  (cytosol)
   Genes: hbi:HBZC1_13910

4. 3-Hydroxyhexanoyl-[Acyl-Carrier Protein] Reductase, EC 1.1.1.100, 2.3.1.85, 2.3.1.86
   D-3-Hydroxyhexanoyl-[acp] + NADP <-> NADPH + 3-Oxohexanoyl-[acp]  (cytosol)
   Genes: pmx:PERMA_1399 or hbi:HBZC1_13930 or sgn:SGRA_2894

5. 3-oxoacyl-[acyl-carrier-protein] synthase, EC 2.3.1.179, 2.3.1.180, 2.3.1.41
   Myristoyl-ACP + Malonyl-acyl-carrierprotein- <-> 3-oxohexadecanoyl-acp + CO2 + ACP  (cytosol)
   Genes: hbi:HBZC1_13910

6. (3R)-3-Hydroxypalmitoyl-[acyl-carrier-protein]:NADP+ oxidoreductase, EC 1.1.1.100, 2.3.1.85, 2.3.1.86
   R-3-hydroxypalmitoyl-acyl-carrierprotein- + NADP + 2 H+ <-> NADPH + 3-oxohexadecanoyl-acp  (cytosol)
   Genes: pmx:PERMA_1399 or hbi:HBZC1_13930 or sgn:SGRA_2894

7. 3-oxo-decanoyl-[acyl-carrier protein] synthase, EC 2.3.1.179, 2.3.1.180, 2.3.1.41
   Octanoyl-ACP + Malonyl-acyl-carrierprotein- <-> 3-oxodecanoyl-acp + CO2 + ACP  (cytosol)
   Genes: hbi:HBZC1_13910

8. (3R)-3-Hydroxydecanoyl-[acyl-carrier-protein]:NADP+ oxidoreductase, EC 1.1.1.100, 2.3.1.85, 2.3.1.86
   (R)-3-Hydroxydecanoyl-[acyl-carrier protein] + NADP <-> NADPH + H+ + 3-oxodecanoyl-acp  (cytosol)
   Genes: pmx:PERMA_1399 or hbi:HBZC1_13930 or sgn:SGRA_2894

9. Beta-Ketoacyl-Acp Synthetase, EC 2.3.1.179, 2.3.1.180, 2.3.1.41
   Dodecanoyl-ACP + Malonyl-acyl-carrierprotein- <-> 3-oxotetradecanoyl-acp + CO2 + ACP  (cytosol)
   Genes: hbi:HBZC1_13910

10. 3-Oxo-Meristoyl-[Acyl-Carrier Protein] Reductase, EC 1.1.1.100, 2.3.1.85, 2.3.1.86
   HMA + NADP <-> NADPH + 3-oxotetradecanoyl-acp  (cytosol)
   Genes: pmx:PERMA_1399 or hbi:HBZC1_13930 or sgn:SGRA_2894

11. 3-oxo-octanoyl-[acyl-carrier protein] synthase, EC 2.3.1.179, 2.3.1.180, 2.3.1.41
   Hexanoyl-ACP + H+ + Malonyl-acyl-carrierprotein- <-> 3-oxooctanoyl-acp + CO2 + ACP  (cytosol)
   Genes: hbi:HBZC1_13910

12. (3R)-3-Hydroxyoctanoyl-[acyl-carrier-protein]:NADP+ oxidoreductase, EC 1.1.1.100, 2.3.1.85, 2.3.1.86
   (R)-3-Hydroxyoctanoyl-[acyl-carrier protein] + NADP <-> NADPH + H+ + 3-oxooctanoyl-acp  (cytosol)
   Genes: pmx:PERMA_1399 or hbi:HBZC1_13930 or sgn:SGRA_2894

13. Acetoacetyl-[Acyl-Carrier Protein] Synthase, EC 2.3.1.179, 2.3.1.180, 2.3.1.41
   Acetyl-ACP + Malonyl-acyl-carrierprotein- <-> Acetoacetyl-ACP + CO2 + ACP  (cytosol)
   Genes: hbi:HBZC1_13910

14. (3R)-3-Hydroxybutanoyl-[acyl-carrier protein]:NADP+ oxidoreductase, EC 1.1.1.100, 2.3.1.85, 2.3.1.86
   (R)-3-Hydroxybutanoyl-[acyl-carrier protein] + NADP <-> NADPH + Acetoacetyl-ACP  (cytosol)
   Genes: pmx:PERMA_1399 or hbi:HBZC1_13930 or sgn:SGRA_2894

15. 3-oxo-dodecanoyl-[acyl-carrier protein] synthase, EC 2.3.1.179, 2.3.1.180, 2.3.1.41
   Decanoyl-ACP + Malonyl-acyl-carrierprotein- <-> 3-oxododecanoyl-acp + CO2 + ACP  (cytosol)
   Genes: hbi:HBZC1_13910

16. 3-Oxo-Dodecanoyl-[Acyl-Carrier Protein] Reductase, EC 1.1.1.100, 2.3.1.85, 2.3.1.86
   D-3-Hydroxydodecanoyl-[acp] + NADP <-> NADPH + 3-oxododecanoyl-acp  (cytosol)
   Genes: pmx:PERMA_1399 or hbi:HBZC1_13930 or sgn:SGRA_2894

17. 3-Oxoacyl-[Acyl-Carrier-Protein] Synthase Homolog, EC 2.3.1.-, 2.3.1.179, 2.3.1.41
   hexadecanoyl-acp + H+ + Malonyl-acyl-carrierprotein- <-> 3-Oxostearoyl-[acp] + CO2 + ACP  (cytosol)
   Genes: hbi:HBZC1_13910

18. Fatty-Acid Synthase, EC 2.3.1.85, 2.3.1.86, 4.2.1.58
   (R)-3-Hydroxyoctanoyl-[acyl-carrier protein] <-> (2E)-Octenoyl-[acp] + H2O  (cytosol)
   Genes: hhm:BN341_15130

19. Fatty-Acid Synthase, EC 2.3.1.85, 2.3.1.86, 4.2.1.58
   D-3-Hydroxyhexanoyl-[acp] <-> (2E)-Hexenoyl-[acp] + H2O  (cytosol)
   Genes: hhm:BN341_15130

20. Fatty-Acid Synthase, EC 2.3.1.85, 2.3.1.86, 4.2.1.58
   (R)-3-Hydroxydecanoyl-[acyl-carrier protein] <-> (2E)-Decenoyl-[acp] + H2O + H+  (cytosol)
   Genes: hhm:BN341_15130

21. Crotonoyl-[Acyl-Carrier-Protein] Hydratase, EC 4.2.1.58
   (R)-3-Hydroxybutanoyl-[acyl-carrier protein] <-> But-2-enoyl-[acyl-carrier protein] + H2O  (cytosol)
   Genes: hhm:BN341_15130

22. Fatty-Acid Synthase, EC 2.3.1.85, 2.3.1.86, 4.2.1.58
   D-3-Hydroxydodecanoyl-[acp] <-> (2E)-Dodecenoyl-[acp] + H2O  (cytosol)
   Genes: hhm:BN341_15130

23. Fatty-Acid Synthase, EC 2.3.1.85, 2.3.1.86, 4.2.1.59
   HMA <-> (2E)-Tetradecenoyl-[acp] + H2O  (cytosol)
   Genes: hhm:BN341_15130

24. Fatty-Acid Synthase, EC 2.3.1.85, 2.3.1.86, 4.2.1.61
   2 H+ + R-3-hydroxypalmitoyl-acyl-carrierprotein- <-> (2E)-Hexadecenoyl-[acp] + H2O  (cytosol)
   Genes: hhm:BN341_15130

Genes: hbi:HBZC1_13910, hhm:BN341_18720, hbi:HBZC1_01600, hhm:BN341_6540, hhm:BN341_7120, pmx:PERMA_1399, hbi:HBZC1_13930, sgn:SGRA_2894, hhm:BN341_15130, hbi:HBZC1_06750

Subsystem: Fatty acid biosynthesis